One subsystem of AGORA2 Streptococcus pneumoniae GA47439, a genome-scale metabolic model of Streptococcus pneumoniae GA47439, version 2.01: 5 reactions and 3 genes.

1. Chloramphenicol Microbiota nitroreduction
   Chloramphenicol + proton + Nicotinamide adenine dinucleotide phosphate - reduced <=> Water + Nicotinamide adenine dinucleotide phosphate + Nitrosochloramphenicol  (cytosol)
   Genes: 760860.3.559.peg

2. Clonazepam Microbiota nitroreduction
   Clonazepam + 3 proton + 3 Nicotinamide adenine dinucleotide phosphate - reduced <=> 7-Aminoclonazepam + 2 Water + 3 Nicotinamide adenine dinucleotide phosphate  (cytosol)
   Genes: 760860.3.559.peg

3. Cytidine Deaminase (Gemcitabine)
   Gemcitabine + Water + proton => 2,2-Difluorodeoxyuridine + Ammonium  (cytosol)
   Genes: 760860.3.762.peg

4. B-Galactosidase (Lactulose), Extracellular
   Water + Lactulose => D-Fructose + D-Galactose  (extracellular space)
   Genes: 760860.3.585_8.peg

5. Nitrazepam Microbiota nitroreduction
   3 proton + 3 Nicotinamide adenine dinucleotide phosphate - reduced + Nitrazepam, Benzalin, Neozepam <=> 7-Amino Nitrozepam + 2 Water + 3 Nicotinamide adenine dinucleotide phosphate  (cytosol)
   Genes: 760860.3.559.peg

Subsystem: Drug metabolism